A KEGG organism pathway
Organism: Geminocystis sp. NIES-3709 (Prokaryotes > Bacteria > Cyanobacteriota > Geminocystis)
Projected from a reference pathway through KEGG orthologs, so not all of it need apply to this organism.

Reactions
* L-Tyrosine => L-Tyrosyl-tRNA(Tyr). ATP + L-Tyrosine + tRNA(Tyr) <=> AMP + Diphosphate + L-Tyrosyl-tRNA(Tyr) (R02918, EC 6.1.1.1). Catalysed by tyrosyl-tRNA synthetase: GM3709_2580.
* L-Alanine => L-Alanyl-tRNA. ATP + L-Alanine + tRNA(Ala) <=> AMP + Diphosphate + L-Alanyl-tRNA (R03038, EC 6.1.1.7). Catalysed by alanyl-tRNA synthetase: GM3709_2268.
* L-Arginine => L-Arginyl-tRNA(Arg). ATP + L-Arginine + tRNA(Arg) <=> AMP + Diphosphate + L-Arginyl-tRNA(Arg) (R03646, EC 6.1.1.19). Catalysed by arginyl-tRNA synthetase: GM3709_646.
* L-Asparagine => L-Asparaginyl-tRNA(Asn). ATP + L-Asparagine + tRNA(Asn) <=> AMP + Diphosphate + L-Asparaginyl-tRNA(Asn) (R03648, EC 6.1.1.22). Catalysed by asparaginyl-tRNA synthetase: GM3709_2605.
* L-Asparaginyl-tRNA(Asn) => L-Aspartyl-tRNA(Asn). L-Asparaginyl-tRNA(Asn) + L-Glutamate + Orthophosphate + ADP <=> L-Aspartyl-tRNA(Asn) + L-Glutamine + ATP + H2O (R04212, EC 6.3.5.6). Catalysed by aspartyl-tRNA(Asn)/glutamyl-tRNA(Gln) amidotransferase subunit A: GM3709_2993; aspartyl-tRNA(Asn)/glutamyl-tRNA(Gln) amidotransferase subunit B: GM3709_914; aspartyl-tRNA(Asn)/glutamyl-tRNA(Gln) amidotransferase subunit C: GM3709_2650.
* L-Cysteine => L-Cysteinyl-tRNA(Cys). ATP + L-Cysteine + tRNA(Cys) <=> AMP + Diphosphate + L-Cysteinyl-tRNA(Cys) (R03650, EC 6.1.1.16). Catalysed by cysteinyl-tRNA synthetase: GM3709_1309.
* Glutaminyl-tRNA => L-Glutamyl-tRNA(Gln). Glutaminyl-tRNA + L-Glutamate + Orthophosphate + ADP <=> L-Glutamyl-tRNA(Gln) + L-Glutamine + ATP + H2O (R03905, EC 6.3.5.7). Catalysed by aspartyl-tRNA(Asn)/glutamyl-tRNA(Gln) amidotransferase subunit A: GM3709_2993; aspartyl-tRNA(Asn)/glutamyl-tRNA(Gln) amidotransferase subunit B: GM3709_914; aspartyl-tRNA(Asn)/glutamyl-tRNA(Gln) amidotransferase subunit C: GM3709_2650.
* Glycine => Glycyl-tRNA(Gly). ATP + Glycine + tRNA(Gly) <=> AMP + Diphosphate + Glycyl-tRNA(Gly) (R03654, EC 6.1.1.14). Catalysed by glycyl-tRNA synthetase alpha chain: GM3709_909; glycyl-tRNA synthetase beta chain: GM3709_3194.
* L-Histidine => L-Histidyl-tRNA(His). ATP + L-Histidine + tRNA(His) <=> AMP + Diphosphate + L-Histidyl-tRNA(His) (R03655, EC 6.1.1.21). Catalysed by histidyl-tRNA synthetase: GM3709_316.
* L-Isoleucine => L-Isoleucyl-tRNA(Ile). ATP + L-Isoleucine + tRNA(Ile) <=> AMP + Diphosphate + L-Isoleucyl-tRNA(Ile) (R03656, EC 6.1.1.5). Catalysed by isoleucyl-tRNA synthetase: GM3709_1506.
* L-Leucine => L-Leucyl-tRNA. ATP + L-Leucine + tRNA(Leu) <=> AMP + Diphosphate + L-Leucyl-tRNA (R03657, EC 6.1.1.4). Catalysed by leucyl-tRNA synthetase: GM3709_168.
* L-Lysine => L-Lysyl-tRNA. ATP + L-Lysine + tRNA(Lys) <=> AMP + Diphosphate + L-Lysyl-tRNA (R03658, EC 6.1.1.6). Catalysed by lysyl-tRNA synthetase, class I: GM3709_278.
* L-Methionine => L-Methionyl-tRNA. ATP + L-Methionine + tRNA(Met) <=> AMP + Diphosphate + L-Methionyl-tRNA (R03659, EC 6.1.1.10). Catalysed by methionyl-tRNA synthetase: GM3709_2793.
* L-Methionyl-tRNA + 10-Formyltetrahydrofolate <=> Tetrahydrofolate + N-Formylmethionyl-tRNA (R03940, EC 2.1.2.9). Catalysed by methionyl-tRNA formyltransferase: GM3709_2456.
* L-Phenylalanine => L-Phenylalanyl-tRNA(Phe). ATP + L-Phenylalanine + tRNA(Phe) <=> AMP + Diphosphate + L-Phenylalanyl-tRNA(Phe) (R03660, EC 6.1.1.20). Catalysed by phenylalanyl-tRNA synthetase alpha chain: GM3709_1928; phenylalanyl-tRNA synthetase beta chain: GM3709_1856.
* L-Proline => L-Prolyl-tRNA(Pro). ATP + L-Proline + tRNA(Pro) <=> AMP + Diphosphate + L-Prolyl-tRNA(Pro) (R03661, EC 6.1.1.15). Catalysed by prolyl-tRNA synthetase: GM3709_262.
* L-Serine => L-Seryl-tRNA(Ser). ATP + L-Serine + tRNA(Ser) <=> AMP + Diphosphate + L-Seryl-tRNA(Ser) (R03662, EC 6.1.1.11). Catalysed by seryl-tRNA synthetase: GM3709_2645.
* L-Threonine => L-Threonyl-tRNA(Thr). ATP + L-Threonine + tRNA(Thr) <=> AMP + Diphosphate + L-Threonyl-tRNA(Thr) (R03663, EC 6.1.1.3). Catalysed by threonyl-tRNA synthetase: GM3709_3428.
* L-Tryptophan => L-Tryptophanyl-tRNA(Trp). ATP + L-Tryptophan + tRNA(Trp) <=> AMP + Diphosphate + L-Tryptophanyl-tRNA(Trp) (R03664, EC 6.1.1.2). Catalysed by tryptophanyl-tRNA synthetase: GM3709_3587.
* L-Valine => L-Valyl-tRNA(Val). ATP + L-Valine + tRNA(Val) <=> AMP + Diphosphate + L-Valyl-tRNA(Val) (R03665, EC 6.1.1.9). Catalysed by valyl-tRNA synthetase: GM3709_3179.
* L-Aspartate => L-Aspartyl-tRNA(Asp). tRNA(Asp) + L-Aspartate + ATP <=> L-Aspartyl-tRNA(Asp) + Diphosphate + AMP (R05577, EC 6.1.1.12). Catalysed by aspartyl-tRNA synthetase: GM3709_1603.
* L-Glutamate => L-Glutamyl-tRNA(Glu). tRNA(Glu) + L-Glutamate + ATP <=> L-Glutamyl-tRNA(Glu) + Diphosphate + AMP (R05578, EC 6.1.1.17). Catalysed by glutamyl-tRNA synthetase: GM3709_2376.
* L-Serine => L-Seryl-tRNA(Sec). ATP + L-Serine + tRNA(Sec) <=> AMP + Diphosphate + L-Seryl-tRNA(Sec) (R08218, EC 6.1.1.11). Catalysed by seryl-tRNA synthetase: GM3709_2645.

Other genes on the map
* GM3709_t11: tRNA-Ala [K14218]
* GM3709_t20: tRNA-Ala [K14218]
* GM3709_t23: tRNA-Ala [K14218]
* GM3709_t44: tRNA-Ala [K14218]
* GM3709_t33: tRNA-Ala [K14218]
* GM3709_t6: tRNA-Arg [K14219]
* GM3709_t5: tRNA-Arg [K14219]
* GM3709_t2: tRNA-Arg [K14219]
* GM3709_t38: tRNA-Asn [K14220]
* GM3709_t17: tRNA-Asp [K14221]
* GM3709_t7: tRNA-Cys [K14222]
* GM3709_t19: tRNA-Gln [K14223]
* GM3709_t29: tRNA-Glu [K14224]
* GM3709_t14: tRNA-Gly [K14225]
* GM3709_t22: tRNA-Gly [K14225]
* GM3709_t32: tRNA-His [K14226]
* GM3709_t21: tRNA-Ile [K14227]
* GM3709_t24: tRNA-Ile [K14227]
* GM3709_t43: tRNA-Ile [K14227]
* GM3709_t15: tRNA-Leu [K14228]
* GM3709_t27: tRNA-Leu [K14228]
* GM3709_t16: tRNA-Leu [K14228]
* GM3709_t10: tRNA-Leu [K14228]
* GM3709_t35: tRNA-Lys [K14229]
* GM3709_t31: tRNA-Met [K14230]
* GM3709_t4: tRNA-Met [K14230]
* GM3709_t34: tRNA-Phe [K14231]
* GM3709_t26: tRNA-Pro [K14232]
* GM3709_t30: tRNA-Pro [K14232]
* GM3709_t39: tRNA-Pro [K14232]
* GM3709_t25: tRNA-Ser [K14233]
* GM3709_t36: tRNA-Ser [K14233]
* GM3709_t1: tRNA-Ser [K14233]
* GM3709_t40: tRNA-Thr [K14234]
* GM3709_t12: tRNA-Thr [K14234]
* GM3709_t41: tRNA-Trp [K14235]
* GM3709_t13: tRNA-Tyr [K14236]
* GM3709_t28: tRNA-Val [K14237]
* GM3709_t18: tRNA-Val [K14237]

The pathway described above: Aminoacyl-tRNA biosynthesis - Geminocystis sp. NIES-3709
KEGG pathway gen00970
Class: Genetic Information Processing > Translation
